# Cardiolipin Biosynthesis CL(18:1(9Z)/20:3(11Z,14Z,17Z)/18:0/20:5(5Z,8Z,11Z,14Z,17Z)) (PW298455)

Organism: Mus musculus
Category: Metabolic
Propagated by homology from PW217084

## Reactions among these elements
1. Dihydroxyacetone phosphate + NADH => Glycerol 3-phosphate + NAD; enzyme: Glycerol-3-phosphate dehydrogenase [NAD(+)], cytoplasmic (Gpd1)
2. Oleoyl-CoA + Glycerol 3-phosphate => Coenzyme A + LysoPA(18:1(9Z)/0:0); enzyme: Glycerol-3-phosphate acyltransferase (Gpam), glycerol-3-phosphate acyltransferase

## Proteins
Glycerol-3-phosphate dehydrogenase [NAD(+)], cytoplasmic (Gpd1, P13707); Glycerol-3-phosphate dehydrogenase [NAD(+)], cytoplasmic (Gpd1, Q5DTS5); 1-Acyl-sn-glycerol-3-phosphate acyltransferase epsilon (Agpat5, Q9D1E8); 1-acyl-sn-glycerol-3-phosphate acyltransferase epsilon (Agpat5, Q8CGN6); Phosphatidate cytidylyltransferase 2 (Cds2, Q99L43); Phosphatidate cytidylyltransferase 2 (Cds2, Q6NSU1); CDP-diacylglycerol--glycerol-3-phosphate 3-phosphatidyltransferase, mitochondrial (Pgs1, Q8BHF7); CDP-diacylglycerol--glycerol-3-phosphate 3-phosphatidyltransferase, mitochondrial (Pgs1, Q8R4R7); Phosphatidylglycerophosphatase and protein-tyrosine phosphatase 1 (Ptpmt1, Q66GT5); Phosphatidylglycerophosphatase and protein-tyrosine phosphatase 1 (Ptpmt1, Q9D622); Glycerol-3-phosphate acyltransferase; Cardiolipin synthase

## Genes in the diagram
Gpam, Crls1

## Metabolites
CDP-DG(18:0/20:5(5Z,8Z,11Z,14Z,17Z)); Coenzyme A; Cytidine monophosphate; Cytidine triphosphate; Dihydroxyacetone phosphate; Eicosatrienoyl-CoA; Glycerol 3-phosphate; Hydrogen Ion; LysoPA(18:1(9Z)/0:0); NAD; NADH; Oleoyl-CoA; PG(16:0/16:0); Phosphate; Pyrophosphate; Water

## Description
Cardiolipin (CL) is an important component of the inner mitochondrial membrane where it constitutes about 20% of the total lipid composition. It is essential for the optimal function of numerous enzymes that are involved in mitochondrial energy metabolism (Wikipedia). Cardiolipin biosynthesis occurs mainly in the mitochondria, but there also exists an alternative synthesis route for CDP-diacylglycerol that takes place in the endoplasmic reticulum. This second route may supplement this pathway. All membrane-localized enzymes are coloured dark green in the image. First, dihydroxyacetone phosphate (or glycerone phosphate) from glycolysis is used by the cytosolic enzyme glycerol-3-phosphate dehydrogenase [NAD(+)] to synthesize sn-glycerol 3-phosphate. Second, the mitochondrial outer membrane enzyme glycerol-3-phosphate acyltransferase esterifies an acyl-group to the sn-1 position of sn-glycerol 3-phosphate to form 1-acyl-sn-glycerol 3-phosphate (lysophosphatidic acid or LPA). Third, the enzyme 1-acyl-sn-glycerol-3-phosphate acyltransferase converts LPA into phosphatidic acid (PA or 1,2-diacyl-sn-glycerol 3-phosphate) by esterifying an acyl-group to the sn-2 position of the glycerol backbone. PA is then transferred to the inner mitochondrial membrane to continue cardiolipin synthesis. Fourth, magnesium-dependent phosphatidate cytidylyltransferase catalyzes the conversion of PA into CDP-diacylglycerol. Fifth, CDP-diacylglycerol--glycerol-3-phosphate 3-phosphatidyltransferase synthesizes phosphatidylglycerophosphate (PGP). Sixth, phosphatidylglycerophosphatase and protein-tyrosine phosphatase dephosphorylates PGP to form phosphatidylglycerol (PG). Last, cardiolipin synthase catalyzes the synthesis of cardiolipin by transferring a phosphatidyl group from a second CDP-diacylglycerol to PG. It requires a divalent metal cation cofactor.